One subsystem of L_pla_gurobi (Anna-cell/mimeco), a genome-scale metabolic model of an organism or community that the file does not name: 3 reactions and 4 genes.
The model file names no subsystems; reactions are grouped by the subsystem or pathway that their identifiers have in BiGG, VMH, KEGG or MetaCyc, so a group may be only a fragment of its pathway.

1. Aldose 1-epimerase (galactose), EC 5.1.3.3
   Beta D-Galactose => D-Galactose  (cytosol)
   Genes: WP_003641079.1 or WP_022638475.1
   Rhea 28675, 28676; MetaNetX MNXR99987

2. Galactose 1 phosphate uridylyltransferase, EC 2.7.7.10, 2.7.7.64
   Alpha-D-Galactose 1-phosphate + H+ + UTP <=> Diphosphate + UDPgalactose  (cytosol)
   Genes: WP_022638261.1
   Rhea 14209, 14210; KEGG R00502; MetaNetX MNXR100014

3. Raffinose galactohydrolase, EC 3.2.1.22
   H2O + Raffinose => D-Galactose + Sucrose  (cytosol)
   Genes: WP_022638264.1
   KEGG R01103, R06070; MetaNetX MNXR103419

Subsystem: Galactose metabolism